One subsystem of EMBL GEMs Prevotella amnii DSM 23384 JCM 14753, a genome-scale metabolic model of Prevotella amnii DSM 23384 JCM 14753: 5 reactions and 4 genes.
The model file names no subsystems; reactions are grouped by the subsystem or pathway that their identifiers have in BiGG, VMH, KEGG or MetaCyc, so a group may be only a fragment of its pathway.

- Citrate <=> Isocitrate in the cytosol. Aconitase (EC 4.2.1.3), no gene assigned.
- Isocitrate + NADP+ <=> 2-Oxoglutarate + CO2 + NADPH in the cytosol. Isocitrate dehydrogenase (NADP) (EC 1.1.1.42), no gene assigned.
- 2-Oxoglutarate + H+ => CO2 + Succinic semialdehyde in the cytosol. 2 oxoglutarate decarboxylase (EC 4.1.1.71), encoded by WP_008448857.1.
- Fumarate + H2O <=> L-Malate in the cytosol. Fumarase (EC 4.2.1.2), encoded by WP_019035995.1.
- ATP + CoA + Succinate <=> ADP + Phosphate + Succinyl-CoA in the cytosol. Succinyl-CoA synthetase (ADP-forming) (EC 6.2.1.5), encoded by WP_019036373.1 and WP_019036374.1.

Genes: WP_019035995.1, WP_008448857.1, WP_019036373.1, WP_019036374.1

Subsystem: Citric Acid Cycle